Alanine, aspartate and glutamate metabolism in Bacillus halodurans (strain ATCC BAA-125 / DSM 18197 / FERM 7344 / JCM 9153 / C-125)
Subsystem of Path2Models BMID000000140365, a genome-scale metabolic model of Bacillus halodurans (strain ATCC BAA-125 / DSM 18197 / FERM 7344 / JCM 9153 / C-125). It holds 30 reactions and 73 genes.
The model assigns no subsystems; reactions are grouped by the KEGG pathway of their KEGG reaction, so a group may be only a fragment of its pathway. Arrows are two-way because the pipeline did not curate directions.

reaction | equation | compartment | EC | gene rule | PMID
5-phosphoribosylamine:diphosphate phospho-alpha-D-ribosyltransferase (glutamate-amidating) | H2O + L-glutamine zwitterion + 5-phosphoribosyl diphosphate ⇌ diphosphate(3-) + 5-phosphonato-D-ribosylaminium(1-) + L-glutamate | intracellular | 2.4.2.14 | BH0630 or MetaCyc_GJC5_688_MONOMER | -
hydrogen-carbonate:L-glutamine amido-ligase (ADP-forming, carbamate-phosphorylating) | H2O + 2 ATP + L-glutamine zwitterion + bicarbonate ⇌ 2 H(+) + carbamoyl phosphate(2-) + 2 ADP + L-glutamate + phosphate | intracellular | 6.3.5.5 | BH2536 or BH2537 or BH2895 or BH2896 or MetaCyc_GJC5_2620_MONOMER or MetaCyc_GJC5_2621_MONOMER or MetaCyc_GJC5_2991_MONOMER or MetaCyc_GJC5_2992_MONOMER | -
carbamoyl-phosphate:L-aspartate carbamoyltransferase | H(+) + N-carbamoyl-L-aspartate(2-) + phosphate ⇌ carbamoyl phosphate(2-) + L-aspartate(1-) | intracellular | 2.1.3.2 | BH2539 or MetaCyc_GJC5_2623_MONOMER | -
IMP:L-aspartate ligase (GDP-forming) | H(+) + IMP(2-) + L-aspartate(1-) + GTP ⇌ 2 H(+) + GDP(2-) + N(6)-(1,2-dicarboxylatoethyl)-AMP(4-) + phosphate | intracellular | 6.3.4.4 | BH4028 or MetaCyc_GJC5_4136_MONOMER | -
N6-(1,2-dicarboxyethyl)AMP AMP-lyase (fumarate-forming) | AMP + fumarate(2-) ⇌ N(6)-(1,2-dicarboxylatoethyl)-AMP(4-) | intracellular | 4.3.2.2 | BH0625 or MetaCyc_GJC5_683_MONOMER | -
L-aspartate:L-glutamine amido-ligase (AMP-forming) | H2O + ATP + L-glutamine zwitterion + L-aspartate(1-) ⇌ H(+) + diphosphate(3-) + AMP + L-asparagine zwitterion + L-glutamate | intracellular | 6.3.5.4 | BH1508 or BH1624 or BH1729 or MetaCyc_GJC5_1591_MONOMER | -
L-Asparagine amidohydrolase | NH4(+) + L-aspartate(1-) ⇌ L-asparagine zwitterion + H2O | intracellular | 3.5.1.1, 3.5.1.38, 3.5.5.4 | BH1624 or BH1508 or MetaCyc_GJC5_1708_MONOMER | -
L-aspartate:ammonia ligase (AMP-forming) | H(+) + diphosphate(3-) + AMP + L-asparagine zwitterion ⇌ NH4(+) + ATP + L-aspartate(1-) | intracellular | 6.3.1.1, 6.3.5.4 | BH1508 or BH1624 or MetaCyc_GJC5_1591_MONOMER | -
L-Aspartic acid:oxygen oxidoreductase (deaminating) | H2O + dioxygen + L-aspartate(1-) ⇌ NH4(+) + hydrogen peroxide + oxaloacetate | intracellular | 1.4.3.15, 1.4.3.16, 1.4.3.2 | BH1218 | -
L-Aspartate ammonia-lyase | NH4(+) + fumarate(2-) ⇌ L-aspartate(1-) | intracellular | 3.5.1.38, 4.3.1.1 | BH1426 or MetaCyc_GJC5_1509_MONOMER | -
L-Aspartate:2-oxoglutarate aminotransferase | oxaloacetate + L-glutamate ⇌ 2-oxoglutarate + L-aspartate(1-) | intracellular | 2.6.1.1 | BH1695 or BH2195 or MetaCyc_GJC5_820_MONOMER or MetaCyc_GJC5_994_MONOMER or MetaCyc_GJC5_1779_MONOMER or MetaCyc_GJC5_2279_MONOMER | -
L-Glutamate:NADP+ oxidoreductase (transaminating) | H(+) + 2-oxoglutarate + L-glutamine zwitterion + NADPH ⇌ NADP(+) + 2 L-glutamate | intracellular | 1.4.1.13 | BH1729 or BH0824 or BH1622 or BH1695 or BH2101 or BH2195 or BH2718 or BH3942 or BH1508 or MetaCyc_GJC5_1812_MONOMER or MetaCyc_GJC5_1813_MONOMER | -
L-glutamate:NAD+ oxidoreductase (transaminating) | H(+) + NADH(2-) + 2-oxoglutarate + L-glutamine zwitterion ⇌ NAD(+) + 2 L-glutamate | intracellular | 1.4.1.14 | BH1729 or BH0824 or BH1622 or BH1695 or BH2101 or BH2195 or BH2718 or BH3942 or BH1508 or MetaCyc_GJC5_1812_MONOMER | -
L-glutamate:NAD+ oxidoreductase (deaminating) | H2O + NAD(+) + L-glutamate ⇌ H(+) + NADH(2-) + NH4(+) + 2-oxoglutarate | intracellular | 1.4.1.2, 1.4.1.3, 1.4.1.4 | BH1622 or BH2718 or BH3942 or BH0824 or BH2101 or BH1695 or BH1729 or BH2195 | -
L-Glutamate:NADP+ oxidoreductase (deaminating) | H2O + NADP(+) + L-glutamate ⇌ H(+) + NH4(+) + 2-oxoglutarate + NADPH | intracellular | 1.4.1.13, 1.4.1.2, 1.4.1.3, 1.4.1.4 | BH0824 or BH2101 or BH1622 or BH1695 or BH1729 or BH2195 or BH2718 or BH3942 or MetaCyc_GJC5_1812_MONOMER or MetaCyc_GJC5_1813_MONOMER or MetaCyc_GJC5_2185_MONOMER or MetaCyc_GJC5_882_MONOMER or MetaCyc_GJC5_1706_MONOMER or MetaCyc_GJC5_2802_MONOMER or MetaCyc_GJC5_4045_MONOMER | -
4-aminobutanoate:2-oxoglutarate aminotransferase | 4-oxobutanoate + L-glutamate ⇌ 4-aminobutanoate + 2-oxoglutarate | intracellular | 2.6.1.19 | BH0991 or MetaCyc_GJC5_1069_MONOMER | -
4-aminobutyrate transaminase (pyruvate dependent) | 4-oxobutanoate + L-alanine zwitterion ⇌ 4-aminobutanoate + pyruvate | intracellular | 2.6.1.-, 2.6.1.96 | BH0991 | -
L-Alanine:NAD+ oxidoreductase (deaminating) | H2O + L-alanine zwitterion + NAD(+) ⇌ H(+) + NADH(2-) + NH4(+) + pyruvate | intracellular | 1.4.1.1 | BH2329 or BH3180 or MetaCyc_GJC5_3279_MONOMER or MetaCyc_GJC5_2413_MONOMER | -
Succinate-semialdehyde:NAD+ oxidoreductase | 2 H(+) + NADH(2-) + succinate(2-) ⇌ 4-oxobutanoate + H2O + NAD(+) | intracellular | 1.2.1.16, 1.2.1.24 | BH0995 or BH3316 | -
(S)-1-pyrroline-5-carboxylate:NAD+ oxidoreductase | 2 H2O + (S)-1-pyrroline-5-carboxylate + NAD(+) ⇌ H(+) + NADH(2-) + L-glutamate | intracellular | 1.5.1.-, 1.5.1.12 | BH2737 or BH3940 | -
L-Glutamate:ammonia ligase (ADP-forming) | H(+) + L-glutamine zwitterion + ADP + phosphate ⇌ NH4(+) + ATP + L-glutamate | intracellular | 6.3.1.2 | BH2360 or BH3867 or BH2627 or BH2717 or MetaCyc_GJC5_3970_MONOMER or MetaCyc_GJC5_2444_MONOMER | -
L-Glutamine amidohydrolase | H2O + L-glutamine zwitterion ⇌ NH4(+) + L-glutamate | intracellular | 1.4.1.13, 1.4.7.1, 3.5.1.2, 3.5.1.38, 4.3.3.6, 6.3.5.4, 6.3.5.5 | BH2627 or BH2717 or BH2360 or BH3867 or MetaCyc_GJC5_25_MONOMER or MetaCyc_GJC5_1591_MONOMER or MetaCyc_GJC5_1812_MONOMER or MetaCyc_GJC5_1813_MONOMER or MetaCyc_GJC5_2620_MONOMER or MetaCyc_GJC5_2621_MONOMER or MetaCyc_GJC5_2711_MONOMER or MetaCyc_GJC5_2801_MONOMER or MetaCyc_GJC5_2991_MONOMER or MetaCyc_GJC5_2992_MONOMER | -
(S)-1-pyrroline-5-carboxylate:NADP+ oxidoreductase | 2 H2O + (S)-1-pyrroline-5-carboxylate + NADP(+) ⇌ H(+) + NADPH + L-glutamate | intracellular | 1.5.1.12 | BH2737 or BH3940 or MetaCyc_GJC5_2822_MONOMER or MetaCyc_GJC5_4043_MONOMER | -
L-glutamine:D-fructose-6-phosphate isomerase (deaminating) | L-glutamine zwitterion + beta-D-fructofuranose 6-phosphate(2-) ⇌ 2-ammonio-2-deoxy-D-glucopyranose 6-phosphate(1-) + L-glutamate | intracellular | 2.6.1.16 | BH0268 or BH0420 or BH0907 or MetaCyc_GJC5_306_MONOMER | -
L-Alanine:2-oxoglutarate aminotransferase | pyruvate + L-glutamate ⇌ 2-oxoglutarate + L-alanine zwitterion | intracellular | 2.6.1.2 | BH2329 or BH3180 or BH1695 or BH2195 | -
L-Alanine:glyoxylate aminotransferase | pyruvate + glycine ⇌ L-alanine zwitterion + glyoxylate | intracellular | 2.6.1.44 | BH2329 or BH3180 | -
L-alanine:oxaloacetate aminotransferase | pyruvate + L-aspartate(1-) ⇌ L-alanine zwitterion + oxaloacetate | intracellular | 2.6.1.12 | BH2329 or BH3180 | -
Succinate-semialdehyde:NADP+ oxidoreductase | 2 H(+) + succinate(2-) + NADPH ⇌ 4-oxobutanoate + H2O + NADP(+) | intracellular | 1.2.1.16, 1.2.1.79 | BH0995 or BH3316 or MetaCyc_GJC5_1073_MONOMER or MetaCyc_GJC5_3415_MONOMER | -
L-Citrulline:L-aspartate ligase (AMP-forming) | H(+) + diphosphate(3-) + AMP + (N(omega)-L-arginino)succinate(1-) ⇌ L-citrulline zwitterion + ATP + L-aspartate(1-) | intracellular | 6.3.4.5 | BH3187 or MetaCyc_GJC5_3286_MONOMER | -
2-(Nomega-L-arginino)succinate arginine-lyase (fumarate-forming) | L-argininium(1+) + fumarate(2-) ⇌ (N(omega)-L-arginino)succinate(1-) | intracellular | 4.3.2.1 | BH3186 or MetaCyc_GJC5_3285_MONOMER | -